# 2-Oxocarboxylic acid metabolism - Salmonella sp. SSDFZ69
KEGG pathway salz01210
Organism: Salmonella sp. SSDFZ69 (Prokaryotes > Bacteria > Enterobacteria > Salmonella)
The steps and any description are KEGG's general ones. This genome's genes are matched to them by orthology.
Class: Pathway map

## Valine/isoleucine biosynthesis, pyruvate => valine / 2-oxobutanoate => isoleucine (module M00019, complete in this genome)
1) Pyruvate => (S)-2-Acetolactate. (S)-2-Acetolactate + CO2 <=> 2 Pyruvate (R00226, EC 2.2.1.6). Catalysed by acetolactate synthase I/II/III large subunit: ilvB (EOS98_00215), ilvI (EOS98_18650), EOS98_22840; acetolactate synthase I/III small subunit: ilvN (EOS98_00220), ilvN (EOS98_18645); acetolactate synthase II small subunit: ilvM (EOS98_22835).
2) (S)-2-Acetolactate <=> 3-Hydroxy-3-methyl-2-oxobutanoic acid (R05071, EC 1.1.1.86). Catalysed by ketol-acid reductoisomerase: EOS98_22800.
3) 3-Hydroxy-3-methyl-2-oxobutanoic acid => (R)-2,3-Dihydroxy-3-methylbutanoate. (R)-2,3-Dihydroxy-3-methylbutanoate + NADP+ <=> 3-Hydroxy-3-methyl-2-oxobutanoic acid + NADPH + H+ (R04440, EC 1.1.1.86). Catalysed by ketol-acid reductoisomerase: EOS98_22800.
* Alternative to steps 2-3: (S)-2-Acetolactate => (R)-2,3-Dihydroxy-3-methylbutanoate. (R)-2,3-Dihydroxy-3-methylbutanoate + NADP+ <=> (S)-2-Acetolactate + NADPH + H+ (R04439, EC 1.1.1.86). Catalysed by ketol-acid reductoisomerase: EOS98_22800.
4) (R)-2,3-Dihydroxy-3-methylbutanoate => 3-Methyl-2-oxobutanoic acid. (R)-2,3-Dihydroxy-3-methylbutanoate <=> 3-Methyl-2-oxobutanoic acid + H2O (R04441, EC 4.2.1.9). Catalysed by dihydroxy-acid dehydratase: EOS98_22825.
5) 3-Methyl-2-oxobutanoic acid <=> L-Valine. L-Valine + 2-Oxoglutarate <=> 3-Methyl-2-oxobutanoic acid + L-Glutamate (R01214, EC 2.6.1.42). Catalysed by branched-chain amino acid aminotransferase: ilvE (EOS98_22830).
6) New starting compound: 2-Oxobutanoate => (S)-2-Aceto-2-hydroxybutanoate. Pyruvate + 2-Oxobutanoate <=> (S)-2-Aceto-2-hydroxybutanoate + CO2 (R08648, EC 2.2.1.6). Catalysed by acetolactate synthase I/II/III large subunit: ilvB, ilvI, EOS98_22840; acetolactate synthase I/III small subunit: ilvN; acetolactate synthase II small subunit: ilvM.
7) (S)-2-Aceto-2-hydroxybutanoate <=> (R)-3-Hydroxy-3-methyl-2-oxopentanoate (R05069, EC 1.1.1.86). Catalysed by ketol-acid reductoisomerase: EOS98_22800.
8) (R)-3-Hydroxy-3-methyl-2-oxopentanoate => (R)-2,3-Dihydroxy-3-methylpentanoate. (R)-2,3-Dihydroxy-3-methylpentanoate + NADP+ <=> (R)-3-Hydroxy-3-methyl-2-oxopentanoate + NADPH + H+ (R05068, EC 1.1.1.86). Catalysed by ketol-acid reductoisomerase: EOS98_22800.
9) (R)-2,3-Dihydroxy-3-methylpentanoate => (S)-3-Methyl-2-oxopentanoic acid. (R)-2,3-Dihydroxy-3-methylpentanoate <=> (S)-3-Methyl-2-oxopentanoic acid + H2O (R05070, EC 4.2.1.9). Catalysed by dihydroxy-acid dehydratase: EOS98_22825.
10) (S)-3-Methyl-2-oxopentanoic acid <=> L-Isoleucine. L-Isoleucine + 2-Oxoglutarate <=> (S)-3-Methyl-2-oxopentanoic acid + L-Glutamate (R02199, EC 2.6.1.42). Catalysed by branched-chain amino acid aminotransferase: ilvE.

## Citrate cycle, first carbon oxidation, oxaloacetate => 2-oxoglutarate (module M00010, complete in this genome)
1) Oxaloacetate + Acetyl-CoA => Citrate. Citrate + CoA <=> Acetyl-CoA + H2O + Oxaloacetate (R00351, EC 2.3.3.1, 2.3.3.5). Catalysed by citrate synthase: EOS98_15525; 2-methylcitrate synthase: EOS98_17265.
2) Citrate => Isocitrate. Citrate <=> cis-Aconitate + H2O (R01325, EC 4.2.1.3). Catalysed by aconitate hydratase: acnA (EOS98_10705); aconitate hydratase 2 / 2-methylisocitrate dehydratase: acnB (EOS98_18425). Then: Isocitrate <=> cis-Aconitate + H2O (R01900, EC 4.2.1.3). Catalysed by aconitate hydratase: acnA; aconitate hydratase 2 / 2-methylisocitrate dehydratase: acnB. Alternatively: Citrate <=> Isocitrate (R01324, EC 4.2.1.3). Catalysed by aconitate hydratase: acnA; aconitate hydratase 2 / 2-methylisocitrate dehydratase: acnB.
3) Isocitrate => 2-Oxoglutarate. Isocitrate + NADP+ <=> Oxalosuccinate + NADPH + H+ (R01899, EC 1.1.1.42). Catalysed by isocitrate dehydrogenase: EOS98_13360. Then: Oxalosuccinate <=> 2-Oxoglutarate + CO2 (R00268, EC 1.1.1.42). Catalysed by isocitrate dehydrogenase: EOS98_13360. Alternatively: Isocitrate + NADP+ <=> 2-Oxoglutarate + CO2 + NADPH + H+ (R00267, EC 1.1.1.42). Catalysed by isocitrate dehydrogenase: EOS98_13360.

## Ornithine biosynthesis, glutamate => ornithine (module M00028, complete in this genome)
1) L-Glutamate => N-Acetyl-L-glutamate. Acetyl-CoA + L-Glutamate <=> CoA + N-Acetyl-L-glutamate (R00259, EC 2.3.1.1). Catalysed by amino-acid N-acetyltransferase: EOS98_04470.
2) N-Acetyl-L-glutamate => N-Acetyl-L-glutamate 5-phosphate. ATP + N-Acetyl-L-glutamate <=> ADP + N-Acetyl-L-glutamate 5-phosphate (R02649, EC 2.7.2.8). Catalysed by acetylglutamate kinase: argB (EOS98_21725).
3) N-Acetyl-L-glutamate 5-phosphate => N-Acetyl-L-glutamate 5-semialdehyde. N-Acetyl-L-glutamate 5-semialdehyde + Orthophosphate + NADP+ <=> N-Acetyl-L-glutamate 5-phosphate + NADPH + H+ (R03443, EC 1.2.1.38). Catalysed by N-acetyl-gamma-glutamyl-phosphate reductase: EOS98_21730.
4) N-Acetyl-L-glutamate 5-semialdehyde => N-Acetylornithine. N-Acetylornithine + 2-Oxoglutarate <=> N-Acetyl-L-glutamate 5-semialdehyde + L-Glutamate (R02283, EC 2.6.1.11). Catalysed by acetylornithine/N-succinyldiaminopimelate aminotransferase: EOS98_01935.
5) N-Acetylornithine => L-Ornithine. N-Acetylornithine + H2O <=> Acetate + L-Ornithine (R00669, EC 3.5.1.16). Catalysed by acetylornithine deacetylase: EOS98_21735.

## Leucine biosynthesis, 2-oxoisovalerate => 2-oxoisocaproate (module M00432, complete in this genome)
1) 3-Methyl-2-oxobutanoic acid + Acetyl-CoA => alpha-Isopropylmalate. alpha-Isopropylmalate + CoA <=> Acetyl-CoA + 3-Methyl-2-oxobutanoic acid + H2O (R01213, EC 2.3.3.13). Catalysed by 2-isopropylmalate synthase: EOS98_18665.
2) alpha-Isopropylmalate => (2R,3S)-3-Isopropylmalate. alpha-Isopropylmalate <=> 2-Isopropylmaleate + H2O (R03968, EC 4.2.1.33). Catalysed by 3-isopropylmalate/(R)-2-methylmalate dehydratase large subunit: leuC (EOS98_17465), leuC (EOS98_18675); 3-isopropylmalate/(R)-2-methylmalate dehydratase small subunit: leuD (EOS98_17460), leuD (EOS98_18680). Then: (2R,3S)-3-Isopropylmalate <=> 2-Isopropylmaleate + H2O (R04001, EC 4.2.1.33). Catalysed by 3-isopropylmalate/(R)-2-methylmalate dehydratase large subunit: leuC; 3-isopropylmalate/(R)-2-methylmalate dehydratase small subunit: leuD.
3) (2R,3S)-3-Isopropylmalate => 4-Methyl-2-oxopentanoate. (2R,3S)-3-Isopropylmalate + NAD+ <=> (2S)-2-Isopropyl-3-oxosuccinate + NADH + H+ (R04426, EC 1.1.1.85). Catalysed by 3-isopropylmalate dehydrogenase: leuB (EOS98_18670). Then: 4-Methyl-2-oxopentanoate + CO2 <=> (2S)-2-Isopropyl-3-oxosuccinate (R01652). Non-enzymatic.

## Pyruvate oxidation, pyruvate => acetyl-CoA (module M00307, complete in this genome)
1) Pyruvate + Thiamin diphosphate => 2-(alpha-Hydroxyethyl)thiamine diphosphate. Pyruvate + Thiamin diphosphate <=> 2-(alpha-Hydroxyethyl)thiamine diphosphate + CO2 (R00014, EC 1.2.4.1, 2.2.1.6). Catalysed by pyruvate dehydrogenase E1 component: aceE (EOS98_18455); acetolactate synthase I/II/III large subunit: ilvB, ilvI, EOS98_22840; acetolactate synthase I/III small subunit: ilvN; acetolactate synthase II small subunit: ilvM.
2) 2-(alpha-Hydroxyethyl)thiamine diphosphate + Enzyme N6-(lipoyl)lysine <=> [Dihydrolipoyllysine-residue acetyltransferase] S-acetyldihydrolipoyllysine + Thiamin diphosphate (R03270, EC 1.2.4.1). Catalysed by pyruvate dehydrogenase E1 component: aceE.
3) [Dihydrolipoyllysine-residue acetyltransferase] S-acetyldihydrolipoyllysine => Acetyl-CoA + Enzyme N6-(dihydrolipoyl)lysine. Acetyl-CoA + Enzyme N6-(dihydrolipoyl)lysine <=> CoA + [Dihydrolipoyllysine-residue acetyltransferase] S-acetyldihydrolipoyllysine (R02569, EC 2.3.1.12). Catalysed by pyruvate dehydrogenase E2 component (dihydrolipoyllysine-residue acetyltransferase): EOS98_18450.
* Alternative to steps 1-3: Pyruvate => Acetyl-CoA. Pyruvate + CoA + NAD+ <=> Acetyl-CoA + CO2 + NADH + H+ (R00209, EC 1.2.1.104). Catalysed by pyruvate dehydrogenase E1 component: aceE; dihydrolipoyl dehydrogenase: lpdA (EOS98_18445); pyruvate dehydrogenase E2 component (dihydrolipoyllysine-residue acetyltransferase): EOS98_18450. Alternatively: 2 Reduced ferredoxin + Acetyl-CoA + CO2 + 2 H+ <=> 2 Oxidized ferredoxin + Pyruvate + CoA (R01196, EC 1.2.7.1). Catalysed by pyruvate-ferredoxin/flavodoxin oxidoreductase: nifJ (EOS98_11100). Alternatively: Pyruvate + CoA + Oxidized flavodoxin <=> Acetyl-CoA + CO2 + Reduced flavodoxin (R10866, EC 1.2.8.1). Catalysed by pyruvate-ferredoxin/flavodoxin oxidoreductase: nifJ.
4) Enzyme N6-(dihydrolipoyl)lysine => Enzyme N6-(lipoyl)lysine. Enzyme N6-(dihydrolipoyl)lysine + NAD+ <=> Enzyme N6-(lipoyl)lysine + NADH + H+ (R07618, EC 1.8.1.4). Catalysed by dihydrolipoyl dehydrogenase: lpdA.

## Isoleucine biosynthesis, pyruvate => 2-oxobutanoate (module M00535, partly present)
1) Pyruvate => (R)-2-Methylmalate. Reaction R07399. No gene is listed for this step.
2) (R)-2-Methylmalate => 2-Methylmaleate. (R)-2-Methylmalate <=> 2-Methylmaleate + H2O (R03896, EC 4.2.1.35). Catalysed by 3-isopropylmalate/(R)-2-methylmalate dehydratase large subunit: leuC; 3-isopropylmalate/(R)-2-methylmalate dehydratase small subunit: leuD.
3) 2-Methylmaleate => D-erythro-3-Methylmalate. 2-Methylmaleate + H2O <=> D-erythro-3-Methylmalate (R03898, EC 4.2.1.35). Catalysed by 3-isopropylmalate/(R)-2-methylmalate dehydratase large subunit: leuC; 3-isopropylmalate/(R)-2-methylmalate dehydratase small subunit: leuD.
4) D-erythro-3-Methylmalate => 2-Oxobutanoate. 2-Oxobutanoate + CO2 + NADH + H+ <=> D-erythro-3-Methylmalate + NAD+ (R00994, EC 1.1.1.85). Catalysed by 3-isopropylmalate dehydrogenase: leuB.

## Further reactions
* L-Aspartate => 4-Phospho-L-aspartate. ATP + L-Aspartate <=> ADP + 4-Phospho-L-aspartate (R00480, EC 2.7.2.4). Catalysed by aspartate kinase: lysC (EOS98_21220).
* 4-Phospho-L-aspartate => L-Aspartate 4-semialdehyde. L-Aspartate 4-semialdehyde + Orthophosphate + NADP+ <=> 4-Phospho-L-aspartate + NADPH + H+ (R02291, EC 1.2.1.11). Catalysed by aspartate-semialdehyde dehydrogenase: asd (EOS98_01615).
* 2-Oxoglutarate <=> L-Glutamate. L-Alanine + 2-Oxoglutarate <=> Pyruvate + L-Glutamate (R00258, EC 2.6.1.2). Catalysed by alanine-synthesizing transaminase: EOS98_07375.
* Links 2-Oxoglutarate + L-Phenylalanine and L-Glutamate + Phenylpyruvate. L-Phenylalanine + 2-Oxoglutarate <=> Phenylpyruvate + L-Glutamate (R00694, EC 2.6.1.1). Catalysed by aspartate aminotransferase: EOS98_14375.
* Links 2-Oxoglutarate + L-Tyrosine and L-Glutamate + 3-(4-Hydroxyphenyl)pyruvate. L-Tyrosine + 2-Oxoglutarate <=> 3-(4-Hydroxyphenyl)pyruvate + L-Glutamate (R00734, EC 2.6.1.1). Catalysed by aspartate aminotransferase: EOS98_14375.
* 2-Oxoglutarate => Succinyl-CoA. 2-Oxoglutarate + CoA + NAD+ <=> Succinyl-CoA + CO2 + NADH + H+ (R08549, EC 1.2.1.105). Catalysed by 2-oxoglutarate dehydrogenase E1 component: sucA (EOS98_15500); dihydrolipoyl dehydrogenase: lpdA; 2-oxoglutarate dehydrogenase E2 component (dihydrolipoamide succinyltransferase): odhB (EOS98_15495).
* 2-Oxoadipate => Glutaryl-CoA. 2-Oxoadipate + CoA + NAD+ <=> Glutaryl-CoA + CO2 + NADH + H+ (R01933, EC 1.2.1.-). Catalysed by dihydrolipoyl dehydrogenase: lpdA; 2-oxoglutarate dehydrogenase E2 component (dihydrolipoamide succinyltransferase): odhB.
* 3-Methyl-2-oxobutanoic acid => 2-Methylpropanoyl-CoA. 3-Methyl-2-oxobutanoic acid + CoA + NAD+ <=> 2-Methylpropanoyl-CoA + CO2 + NADH + H+ (R01210, EC 1.2.1.25). Catalysed by dihydrolipoyl dehydrogenase: lpdA.
* 2-Oxobutanoate <=> (S)-2-Aminobutanoate. (S)-2-Aminobutanoate + 2-Oxoglutarate <=> 2-Oxobutanoate + L-Glutamate (R10991, EC 2.6.1.42). Catalysed by branched-chain amino acid aminotransferase: ilvE.
* (S)-3-Methyl-2-oxopentanoic acid => (S)-2-Methylbutanoyl-CoA. (S)-3-Methyl-2-oxopentanoic acid + CoA + NAD+ <=> (S)-2-Methylbutanoyl-CoA + CO2 + NADH + H+ (R03171, EC 1.2.1.25). Catalysed by dihydrolipoyl dehydrogenase: lpdA.
* Oxaloacetate <=> L-Aspartate. L-Aspartate + 2-Oxoglutarate <=> Oxaloacetate + L-Glutamate (R00355, EC 2.6.1.1). Catalysed by aspartate aminotransferase: EOS98_14375.
* alpha-Isopropylmalate => (2R,3S)-3-Isopropylmalate. (2R,3S)-3-Isopropylmalate <=> alpha-Isopropylmalate (R10170, EC 4.2.1.33). Catalysed by 3-isopropylmalate/(R)-2-methylmalate dehydratase large subunit: leuC; 3-isopropylmalate/(R)-2-methylmalate dehydratase small subunit: leuD.
* (2R,3S)-3-Isopropylmalate => 4-Methyl-2-oxopentanoate. (2R,3S)-3-Isopropylmalate + NAD+ <=> 4-Methyl-2-oxopentanoate + CO2 + NADH + H+ (R10052, EC 1.1.1.85). Catalysed by 3-isopropylmalate dehydrogenase: leuB.
* 4-Methyl-2-oxopentanoate <=> L-Leucine. L-Leucine + 2-Oxoglutarate <=> 4-Methyl-2-oxopentanoate + L-Glutamate (R01090, EC 2.6.1.42). Catalysed by branched-chain amino acid aminotransferase: ilvE.
* 4-Methyl-2-oxopentanoate => 3-Methylbutanoyl-CoA. 4-Methyl-2-oxopentanoate + CoA + NAD+ <=> 3-Methylbutanoyl-CoA + CO2 + NADH + H+ (R01651, EC 1.2.1.25). Catalysed by dihydrolipoyl dehydrogenase: lpdA.
* 2-(2'-Methylthio)ethylmalic acid <=> 3-(2'-Methylthio)ethylmalic acid (R08620, EC 4.2.1.170). Catalysed by 3-isopropylmalate/(R)-2-methylmalate dehydratase large subunit: leuC.
* Links 2-Oxo-5-methylthiopentanoic acid and Homomethionine. 2-Oxo-5-methylthiopentanoic acid + L-Amino acid <=> Homomethionine + 2-Oxo acid (R08622, EC 2.6.1.-). Catalysed by branched-chain amino acid aminotransferase: ilvE.
* 2-(3'-Methylthio)propylmalic acid <=> 3-(3'-Methylthio)propylmalic acid (R08624, EC 4.2.1.170). Catalysed by 3-isopropylmalate/(R)-2-methylmalate dehydratase large subunit: leuC.
* Links 2-Oxo-6-methylthiohexanoic acid and Dihomomethionine. 2-Oxo-6-methylthiohexanoic acid + L-Amino acid <=> Dihomomethionine + 2-Oxo acid (R08626, EC 2.6.1.-). Catalysed by branched-chain amino acid aminotransferase: ilvE.
* 2-(4'-Methylthio)butylmalic acid <=> 3-(4'-Methylthio)butylmalic acid (R08628, EC 4.2.1.170). Catalysed by 3-isopropylmalate/(R)-2-methylmalate dehydratase large subunit: leuC.
* 2-(5'-Methylthio)pentylmalic acid <=> 3-(5'-Methylthio)pentylmalic acid (R08634, EC 4.2.1.170). Catalysed by 3-isopropylmalate/(R)-2-methylmalate dehydratase large subunit: leuC.
* 2-(6'-Methylthio)hexylmalic acid <=> 3-(6'-Methylthio)hexylmalic acid (R08641, EC 4.2.1.170). Catalysed by 3-isopropylmalate/(R)-2-methylmalate dehydratase large subunit: leuC.
* 2-(7'-Methylthio)heptylmalic acid <=> 3-(7'-Methylthio)heptylmalic acid (R08645, EC 4.2.1.170). Catalysed by 3-isopropylmalate/(R)-2-methylmalate dehydratase large subunit: leuC.

## Modules complete in this genome
* Valine/isoleucine biosynthesis, pyruvate => valine / 2-oxobutanoate => isoleucine (M00019)
* Ornithine biosynthesis, glutamate => ornithine (M00028)
* Citrate cycle, first carbon oxidation, oxaloacetate => 2-oxoglutarate (M00010)
* Citrate cycle, second carbon oxidation, 2-oxoglutarate => oxaloacetate (M00011)
* Leucine biosynthesis, 2-oxoisovalerate => 2-oxoisocaproate (M00432)
* Pyruvate oxidation, pyruvate => acetyl-CoA (M00307)
